SLIME reaction in Saccharomyces cerevisiae S288C (part 2 of 2)
Subsystem of Model Exported from COBRA Toolbox (hongzhonglu/yeast_GEM_multi_omics_analysis), a genome-scale metabolic model of Saccharomyces cerevisiae S288C. It holds 188 reactions.

94. triglyceride (1-18:1, 2-18:1, 3-18:0) [endoplasmic reticulum membrane] SLIME rxn (r_4029)
   triglyceride (1-18:1, 2-18:1, 3-18:0) => 0.887465 triglyceride backbone + 0.284483 C18:0 chain + 0.564934 C18:1 chain  (cytoplasm)
   Note: pseudo-reaction part of the SLIMEr formalism (PR #112); units in mg/gDWh

95. triglyceride (1-16:0, 2-16:1, 3-18:1) [endoplasmic reticulum membrane] SLIME rxn (r_4030)
   triglyceride (1-16:0, 2-16:1, 3-18:1) => 0.831358 triglyceride backbone + 0.256429 C16:0 chain + 0.254413 C16:1 chain + 0.282467 C18:1 chain  (cytoplasm)
   Note: pseudo-reaction part of the SLIMEr formalism (PR #112); units in mg/gDWh

96. triglyceride (1-16:0, 2-18:1, 3-18:1) [endoplasmic reticulum membrane] SLIME rxn (r_4031)
   triglyceride (1-16:0, 2-18:1, 3-18:1) => 0.859411 triglyceride backbone + 0.256429 C16:0 chain + 0.564934 C18:1 chain  (cytoplasm)
   Note: pseudo-reaction part of the SLIMEr formalism (PR #112); units in mg/gDWh

97. triglyceride (1-16:1, 2-16:1, 3-18:1) [endoplasmic reticulum membrane] SLIME rxn (r_4032)
   triglyceride (1-16:1, 2-16:1, 3-18:1) => 0.829342 triglyceride backbone + 0.508826 C16:1 chain + 0.282467 C18:1 chain  (cytoplasm)
   Note: pseudo-reaction part of the SLIMEr formalism (PR #112); units in mg/gDWh

98. triglyceride (1-16:1, 2-18:1, 3-18:1) [endoplasmic reticulum membrane] SLIME rxn (r_4033)
   triglyceride (1-16:1, 2-18:1, 3-18:1) => 0.857395 triglyceride backbone + 0.254413 C16:1 chain + 0.564934 C18:1 chain  (cytoplasm)
   Note: pseudo-reaction part of the SLIMEr formalism (PR #112); units in mg/gDWh

99. triglyceride (1-18:0, 2-16:1, 3-18:1) [endoplasmic reticulum membrane] SLIME rxn (r_4034)
   triglyceride (1-18:0, 2-16:1, 3-18:1) => 0.859411 triglyceride backbone + 0.254413 C16:1 chain + 0.284483 C18:0 chain + 0.282467 C18:1 chain  (cytoplasm)
   Note: pseudo-reaction part of the SLIMEr formalism (PR #112); units in mg/gDWh

100. triglyceride (1-18:0, 2-18:1, 3-18:1) [endoplasmic reticulum membrane] SLIME rxn (r_4035)
   triglyceride (1-18:0, 2-18:1, 3-18:1) => 0.887465 triglyceride backbone + 0.284483 C18:0 chain + 0.564934 C18:1 chain  (cytoplasm)
   Note: pseudo-reaction part of the SLIMEr formalism (PR #112); units in mg/gDWh

101. triglyceride (1-18:1, 2-16:1, 3-18:1) [endoplasmic reticulum membrane] SLIME rxn (r_4036)
   triglyceride (1-18:1, 2-16:1, 3-18:1) => 0.857395 triglyceride backbone + 0.254413 C16:1 chain + 0.564934 C18:1 chain  (cytoplasm)
   Note: pseudo-reaction part of the SLIMEr formalism (PR #112); units in mg/gDWh

102. triglyceride (1-18:1, 2-18:1, 3-18:1) [endoplasmic reticulum membrane] SLIME rxn (r_4037)
   triglyceride (1-18:1, 2-18:1, 3-18:1) => 0.885449 triglyceride backbone + 0.8474 C18:1 chain  (cytoplasm)
   Note: pseudo-reaction part of the SLIMEr formalism (PR #112); units in mg/gDWh

103. ceramide-1 (C24) [Golgi] SLIME rxn (r_4066)
   ceramide-1 (C24) => 0.652142 ceramide backbone + 0.284483 C18:0 chain + 0.368644 C24:0 chain  (cytoplasm)
   Note: pseudo-reaction part of the SLIMEr formalism (PR #112); units in mg/gDWh

104. ceramide-1 (C26) [Golgi] SLIME rxn (r_4067)
   ceramide-1 (C26) => 0.680196 ceramide backbone + 0.284483 C18:0 chain + 0.396698 C26:0 chain  (cytoplasm)
   Note: pseudo-reaction part of the SLIMEr formalism (PR #112); units in mg/gDWh

105. ceramide-2 (C24) [Golgi] SLIME rxn (r_4068)
   ceramide-2 (C24) => 0.668141 ceramide backbone + 0.284483 C18:0 chain + 0.368644 C24:0 chain  (cytoplasm)
   Note: pseudo-reaction part of the SLIMEr formalism (PR #112); units in mg/gDWh

106. ceramide-2 (C26) [Golgi] SLIME rxn (r_4069)
   ceramide-2 (C26) => 0.696195 ceramide backbone + 0.284483 C18:0 chain + 0.396698 C26:0 chain  (cytoplasm)
   Note: pseudo-reaction part of the SLIMEr formalism (PR #112); units in mg/gDWh

107. ceramide-2' (C24) [Golgi] SLIME rxn (r_4070)
   ceramide-2' (C24) => 0.668141 ceramide backbone + 0.284483 C18:0 chain + 0.368644 C24:0 chain  (cytoplasm)
   Note: pseudo-reaction part of the SLIMEr formalism (PR #112); units in mg/gDWh

108. ceramide-2' (C26) [Golgi] SLIME rxn (r_4071)
   ceramide-2' (C26) => 0.696195 ceramide backbone + 0.284483 C18:0 chain + 0.396698 C26:0 chain  (cytoplasm)
   Note: pseudo-reaction part of the SLIMEr formalism (PR #112); units in mg/gDWh

109. ceramide-3 (C24) [Golgi] SLIME rxn (r_4072)
   ceramide-3 (C24) => 0.684141 ceramide backbone + 0.284483 C18:0 chain + 0.368644 C24:0 chain  (cytoplasm)
   Note: pseudo-reaction part of the SLIMEr formalism (PR #112); units in mg/gDWh

110. ceramide-3 (C26) [Golgi] SLIME rxn (r_4073)
   ceramide-3 (C26) => 0.712194 ceramide backbone + 0.284483 C18:0 chain + 0.396698 C26:0 chain  (cytoplasm)
   Note: pseudo-reaction part of the SLIMEr formalism (PR #112); units in mg/gDWh

111. ceramide-4 (C24) [Golgi] SLIME rxn (r_4074)
   ceramide-4 (C24) => 0.70014 ceramide backbone + 0.284483 C18:0 chain + 0.368644 C24:0 chain  (cytoplasm)
   Note: pseudo-reaction part of the SLIMEr formalism (PR #112); units in mg/gDWh

112. ceramide-4 (C26) [Golgi] SLIME rxn (r_4075)
   ceramide-4 (C26) => 0.728194 ceramide backbone + 0.284483 C18:0 chain + 0.396698 C26:0 chain  (cytoplasm)
   Note: pseudo-reaction part of the SLIMEr formalism (PR #112); units in mg/gDWh

113. phytosphingosine [endoplasmic reticulum] SLIME rxn (r_4076)
   phytosphingosine => 0.317513 long-chain base backbone + 0.284483 C18:0 chain  (cytoplasm)
   Note: pseudo-reaction part of the SLIMEr formalism (PR #112); units in mg/gDWh

114. phytosphingosine 1-phosphate [endoplasmic reticulum] SLIME rxn (r_4077)
   phytosphingosine 1-phosphate => 0.397493 long-chain base phosphate backbone + 0.284483 C18:0 chain  (cytoplasm)
   Note: pseudo-reaction part of the SLIMEr formalism (PR #112); units in mg/gDWh

115. sphinganine [endoplasmic reticulum] SLIME rxn (r_4078)
   sphinganine => 0.302521 long-chain base backbone + 0.284483 C18:0 chain  (cytoplasm)
   Note: pseudo-reaction part of the SLIMEr formalism (PR #112); units in mg/gDWh

116. sphinganine 1-phosphate [endoplasmic reticulum] SLIME rxn (r_4079)
   sphinganine 1-phosphate => 0.380485 long-chain base phosphate backbone + 0.284483 C18:0 chain  (cytoplasm)
   Note: pseudo-reaction part of the SLIMEr formalism (PR #112); units in mg/gDWh

117. phosphatidate (1-16:0, 2-16:1) [endoplasmic reticulum membrane] SLIME rxn (r_4080)
   phosphatidate (1-16:0, 2-16:1) => 0.64487 phosphatidate backbone + 0.256429 C16:0 chain + 0.254413 C16:1 chain  (cytoplasm)
   Note: pseudo-reaction part of the SLIMEr formalism (PR #112); units in mg/gDWh

118. phosphatidate (1-16:0, 2-18:1) [endoplasmic reticulum membrane] SLIME rxn (r_4081)
   phosphatidate (1-16:0, 2-18:1) => 0.67494 phosphatidate backbone + 0.256429 C16:0 chain + 0.282467 C18:1 chain  (cytoplasm)
   Note: pseudo-reaction part of the SLIMEr formalism (PR #112); units in mg/gDWh

119. phosphatidate (1-16:1, 2-16:1) [endoplasmic reticulum membrane] SLIME rxn (r_4082)
   phosphatidate (1-16:1, 2-16:1) => 0.64487 phosphatidate backbone + 0.508826 C16:1 chain  (cytoplasm)
   Note: pseudo-reaction part of the SLIMEr formalism (PR #112); units in mg/gDWh

120. phosphatidate (1-16:1, 2-18:1) [endoplasmic reticulum membrane] SLIME rxn (r_4083)
   phosphatidate (1-16:1, 2-18:1) => 0.672924 phosphatidate backbone + 0.254413 C16:1 chain + 0.282467 C18:1 chain  (cytoplasm)
   Note: pseudo-reaction part of the SLIMEr formalism (PR #112); units in mg/gDWh

121. phosphatidate (1-18:0, 2-16:1) [endoplasmic reticulum membrane] SLIME rxn (r_4084)
   phosphatidate (1-18:0, 2-16:1) => 0.67494 phosphatidate backbone + 0.254413 C16:1 chain + 0.284483 C18:0 chain  (cytoplasm)
   Note: pseudo-reaction part of the SLIMEr formalism (PR #112); units in mg/gDWh

122. phosphatidate (1-18:0, 2-18:1) [endoplasmic reticulum membrane] SLIME rxn (r_4085)
   phosphatidate (1-18:0, 2-18:1) => 0.702993 phosphatidate backbone + 0.284483 C18:0 chain + 0.282467 C18:1 chain  (cytoplasm)
   Note: pseudo-reaction part of the SLIMEr formalism (PR #112); units in mg/gDWh

123. phosphatidate (1-18:1, 2-16:1) [endoplasmic reticulum membrane] SLIME rxn (r_4086)
   phosphatidate (1-18:1, 2-16:1) => 0.672924 phosphatidate backbone + 0.254413 C16:1 chain + 0.282467 C18:1 chain  (cytoplasm)
   Note: pseudo-reaction part of the SLIMEr formalism (PR #112); units in mg/gDWh

124. phosphatidate (1-18:1, 2-18:1) [endoplasmic reticulum membrane] SLIME rxn (r_4087)
   phosphatidate (1-18:1, 2-18:1) => 0.700978 phosphatidate backbone + 0.564934 C18:1 chain  (cytoplasm)
   Note: pseudo-reaction part of the SLIMEr formalism (PR #112); units in mg/gDWh

125. diglyceride (1-16:0, 2-16:1) [endoplasmic reticulum membrane] SLIME rxn (r_4088)
   diglyceride (1-16:0, 2-16:1) => 0.568922 diglyceride backbone + 0.256429 C16:0 chain + 0.254413 C16:1 chain  (cytoplasm)
   Note: pseudo-reaction part of the SLIMEr formalism (PR #112); units in mg/gDWh

126. diglyceride (1-16:0, 2-18:1) [endoplasmic reticulum membrane] SLIME rxn (r_4089)
   diglyceride (1-16:0, 2-18:1) => 0.59496 diglyceride backbone + 0.256429 C16:0 chain + 0.282467 C18:1 chain  (cytoplasm)
   Note: pseudo-reaction part of the SLIMEr formalism (PR #112); units in mg/gDWh

127. diglyceride (1-16:1, 2-16:1) [endoplasmic reticulum membrane] SLIME rxn (r_4090)
   diglyceride (1-16:1, 2-16:1) => 0.56489 diglyceride backbone + 0.508826 C16:1 chain  (cytoplasm)
   Note: pseudo-reaction part of the SLIMEr formalism (PR #112); units in mg/gDWh

128. diglyceride (1-16:1, 2-18:1) [endoplasmic reticulum membrane] SLIME rxn (r_4091)
   diglyceride (1-16:1, 2-18:1) => 0.592944 diglyceride backbone + 0.254413 C16:1 chain + 0.282467 C18:1 chain  (cytoplasm)
   Note: pseudo-reaction part of the SLIMEr formalism (PR #112); units in mg/gDWh

129. diglyceride (1-18:0, 2-16:1) [endoplasmic reticulum membrane] SLIME rxn (r_4092)
   diglyceride (1-18:0, 2-16:1) => 0.59496 diglyceride backbone + 0.254413 C16:1 chain + 0.284483 C18:0 chain  (cytoplasm)
   Note: pseudo-reaction part of the SLIMEr formalism (PR #112); units in mg/gDWh

130. diglyceride (1-18:0, 2-18:1) [endoplasmic reticulum membrane] SLIME rxn (r_4093)
   diglyceride (1-18:0, 2-18:1) => 0.623014 diglyceride backbone + 0.284483 C18:0 chain + 0.282467 C18:1 chain  (cytoplasm)
   Note: pseudo-reaction part of the SLIMEr formalism (PR #112); units in mg/gDWh

131. diglyceride (1-18:1, 2-16:1) [endoplasmic reticulum membrane] SLIME rxn (r_4094)
   diglyceride (1-18:1, 2-16:1) => 0.592944 diglyceride backbone + 0.254413 C16:1 chain + 0.282467 C18:1 chain  (cytoplasm)
   Note: pseudo-reaction part of the SLIMEr formalism (PR #112); units in mg/gDWh

132. diglyceride (1-18:1, 2-18:1) [endoplasmic reticulum membrane] SLIME rxn (r_4095)
   diglyceride (1-18:1, 2-18:1) => 0.620998 diglyceride backbone + 0.564934 C18:1 chain  (cytoplasm)
   Note: pseudo-reaction part of the SLIMEr formalism (PR #112); units in mg/gDWh

133. sn-2-acyl-1-lysophosphatidylinositol (16:1) [endoplasmic reticulum membrane] SLIME rxn (r_4096)
   sn-2-acyl-1-lysophosphatidylinositol (16:1) => 0.564567 sn-2-acyl-1-lysophosphatidylinositol backbone + 0.254413 C16:1 chain  (cytoplasm)
   Note: pseudo-reaction part of the SLIMEr formalism (PR #112); units in mg/gDWh

134. sn-2-acyl-1-lysophosphatidylinositol (18:1) [endoplasmic reticulum membrane] SLIME rxn (r_4097)
   sn-2-acyl-1-lysophosphatidylinositol (18:1) => 0.592621 sn-2-acyl-1-lysophosphatidylinositol backbone + 0.282467 C18:1 chain  (cytoplasm)
   Note: pseudo-reaction part of the SLIMEr formalism (PR #112); units in mg/gDWh

135. phosphatidylglycerol (1-16:0, 2-16:1) [mitochondrial membrane] SLIME rxn (r_4098)
   phosphatidylglycerol (1-16:0, 2-16:1) => 0.720965 phosphatidylglycerol backbone + 0.256429 C16:0 chain + 0.254413 C16:1 chain  (cytoplasm)
   Note: pseudo-reaction part of the SLIMEr formalism (PR #112); units in mg/gDWh

136. phosphatidylglycerol (1-16:1, 2-16:1) [mitochondrial membrane] SLIME rxn (r_4099)
   phosphatidylglycerol (1-16:1, 2-16:1) => 0.71895 phosphatidylglycerol backbone + 0.508826 C16:1 chain  (cytoplasm)
   Note: pseudo-reaction part of the SLIMEr formalism (PR #112); units in mg/gDWh

137. phosphatidylglycerol (1-18:0, 2-16:1) [mitochondrial membrane] SLIME rxn (r_4100)
   phosphatidylglycerol (1-18:0, 2-16:1) => 0.749019 phosphatidylglycerol backbone + 0.254413 C16:1 chain + 0.284483 C18:0 chain  (cytoplasm)
   Note: pseudo-reaction part of the SLIMEr formalism (PR #112); units in mg/gDWh

138. phosphatidylglycerol (1-18:1, 2-16:1) [mitochondrial membrane] SLIME rxn (r_4101)
   phosphatidylglycerol (1-18:1, 2-16:1) => 0.747003 phosphatidylglycerol backbone + 0.254413 C16:1 chain + 0.282467 C18:1 chain  (cytoplasm)
   Note: pseudo-reaction part of the SLIMEr formalism (PR #112); units in mg/gDWh

139. phosphatidylglycerol (1-16:0, 2-18:1) [mitochondrial membrane] SLIME rxn (r_4102)
   phosphatidylglycerol (1-16:0, 2-18:1) => 0.749019 phosphatidylglycerol backbone + 0.256429 C16:0 chain + 0.282467 C18:1 chain  (cytoplasm)
   Note: pseudo-reaction part of the SLIMEr formalism (PR #112); units in mg/gDWh

140. phosphatidylglycerol (1-16:1, 2-18:1) [mitochondrial membrane] SLIME rxn (r_4103)
   phosphatidylglycerol (1-16:1, 2-18:1) => 0.747003 phosphatidylglycerol backbone + 0.254413 C16:1 chain + 0.282467 C18:1 chain  (cytoplasm)
   Note: pseudo-reaction part of the SLIMEr formalism (PR #112); units in mg/gDWh

141. cardiolipin (1-16:0, 2-16:1, 3-16:0, 4-16:1) [mitochondrial membrane] SLIME rxn (r_4104)
   cardiolipin (1-16:0, 2-16:1, 3-16:0, 4-16:1) => 1.35185 cardiolipin backbone + 0.512858 C16:0 chain + 0.508826 C16:1 chain  (cytoplasm)
   Note: pseudo-reaction part of the SLIMEr formalism (PR #112); units in mg/gDWh

142. cardiolipin (1-16:0, 2-16:1, 3-16:1, 4-16:1) [mitochondrial membrane] SLIME rxn (r_4105)
   cardiolipin (1-16:0, 2-16:1, 3-16:1, 4-16:1) => 1.34782 cardiolipin backbone + 0.256429 C16:0 chain + 0.763239 C16:1 chain  (cytoplasm)
   Note: pseudo-reaction part of the SLIMEr formalism (PR #112); units in mg/gDWh

143. cardiolipin (1-16:0, 2-16:1, 3-18:0, 4-16:1) [mitochondrial membrane] SLIME rxn (r_4106)
   cardiolipin (1-16:0, 2-16:1, 3-18:0, 4-16:1) => 1.37991 cardiolipin backbone + 0.256429 C16:0 chain + 0.508826 C16:1 chain + 0.284483 C18:0 chain  (cytoplasm)
   Note: pseudo-reaction part of the SLIMEr formalism (PR #112); units in mg/gDWh

144. cardiolipin (1-16:0, 2-16:1, 3-18:1, 4-16:1) [mitochondrial membrane] SLIME rxn (r_4107)
   cardiolipin (1-16:0, 2-16:1, 3-18:1, 4-16:1) => 1.37587 cardiolipin backbone + 0.256429 C16:0 chain + 0.508826 C16:1 chain + 0.282467 C18:1 chain  (cytoplasm)
   Note: pseudo-reaction part of the SLIMEr formalism (PR #112); units in mg/gDWh

145. cardiolipin (1-16:0, 2-16:1, 3-16:0, 4-18:1) [mitochondrial membrane] SLIME rxn (r_4108)
   cardiolipin (1-16:0, 2-16:1, 3-16:0, 4-18:1) => 1.37991 cardiolipin backbone + 0.512858 C16:0 chain + 0.254413 C16:1 chain + 0.282467 C18:1 chain  (cytoplasm)
   Note: pseudo-reaction part of the SLIMEr formalism (PR #112); units in mg/gDWh

146. cardiolipin (1-16:0, 2-16:1, 3-16:1, 4-18:1) [mitochondrial membrane] SLIME rxn (r_4109)
   cardiolipin (1-16:0, 2-16:1, 3-16:1, 4-18:1) => 1.37587 cardiolipin backbone + 0.256429 C16:0 chain + 0.508826 C16:1 chain + 0.282467 C18:1 chain  (cytoplasm)
   Note: pseudo-reaction part of the SLIMEr formalism (PR #112); units in mg/gDWh

147. cardiolipin (1-16:1, 2-16:1, 3-16:0, 4-16:1) [mitochondrial membrane] SLIME rxn (r_4110)
   cardiolipin (1-16:1, 2-16:1, 3-16:0, 4-16:1) => 1.34984 cardiolipin backbone + 0.256429 C16:0 chain + 0.763239 C16:1 chain  (cytoplasm)
   Note: pseudo-reaction part of the SLIMEr formalism (PR #112); units in mg/gDWh

148. cardiolipin (1-16:1, 2-16:1, 3-16:1, 4-16:1) [mitochondrial membrane] SLIME rxn (r_4111)
   cardiolipin (1-16:1, 2-16:1, 3-16:1, 4-16:1) => 1.3458 cardiolipin backbone + 1.01765 C16:1 chain  (cytoplasm)
   Note: pseudo-reaction part of the SLIMEr formalism (PR #112); units in mg/gDWh

149. cardiolipin (1-16:1, 2-16:1, 3-18:0, 4-16:1) [mitochondrial membrane] SLIME rxn (r_4112)
   cardiolipin (1-16:1, 2-16:1, 3-18:0, 4-16:1) => 1.37789 cardiolipin backbone + 0.763239 C16:1 chain + 0.284483 C18:0 chain  (cytoplasm)
   Note: pseudo-reaction part of the SLIMEr formalism (PR #112); units in mg/gDWh

150. cardiolipin (1-16:1, 2-16:1, 3-18:1, 4-16:1) [mitochondrial membrane] SLIME rxn (r_4113)
   cardiolipin (1-16:1, 2-16:1, 3-18:1, 4-16:1) => 1.37386 cardiolipin backbone + 0.763239 C16:1 chain + 0.282467 C18:1 chain  (cytoplasm)
   Note: pseudo-reaction part of the SLIMEr formalism (PR #112); units in mg/gDWh

151. cardiolipin (1-16:1, 2-16:1, 3-16:0, 4-18:1) [mitochondrial membrane] SLIME rxn (r_4114)
   cardiolipin (1-16:1, 2-16:1, 3-16:0, 4-18:1) => 1.37789 cardiolipin backbone + 0.256429 C16:0 chain + 0.508826 C16:1 chain + 0.282467 C18:1 chain  (cytoplasm)
   Note: pseudo-reaction part of the SLIMEr formalism (PR #112); units in mg/gDWh

152. cardiolipin (1-16:1, 2-16:1, 3-16:1, 4-18:1) [mitochondrial membrane] SLIME rxn (r_4115)
   cardiolipin (1-16:1, 2-16:1, 3-16:1, 4-18:1) => 1.37386 cardiolipin backbone + 0.763239 C16:1 chain + 0.282467 C18:1 chain  (cytoplasm)
   Note: pseudo-reaction part of the SLIMEr formalism (PR #112); units in mg/gDWh

153. cardiolipin (1-18:0, 2-16:1, 3-16:0, 4-16:1) [mitochondrial membrane] SLIME rxn (r_4116)
   cardiolipin (1-18:0, 2-16:1, 3-16:0, 4-16:1) => 1.37991 cardiolipin backbone + 0.256429 C16:0 chain + 0.508826 C16:1 chain + 0.284483 C18:0 chain  (cytoplasm)
   Note: pseudo-reaction part of the SLIMEr formalism (PR #112); units in mg/gDWh

154. cardiolipin (1-18:0, 2-16:1, 3-16:1, 4-16:1) [mitochondrial membrane] SLIME rxn (r_4117)
   cardiolipin (1-18:0, 2-16:1, 3-16:1, 4-16:1) => 1.37587 cardiolipin backbone + 0.763239 C16:1 chain + 0.284483 C18:0 chain  (cytoplasm)
   Note: pseudo-reaction part of the SLIMEr formalism (PR #112); units in mg/gDWh

155. cardiolipin (1-18:0, 2-16:1, 3-18:0, 4-16:1) [mitochondrial membrane] SLIME rxn (r_4118)
   cardiolipin (1-18:0, 2-16:1, 3-18:0, 4-16:1) => 1.40796 cardiolipin backbone + 0.508826 C16:1 chain + 0.568965 C18:0 chain  (cytoplasm)
   Note: pseudo-reaction part of the SLIMEr formalism (PR #112); units in mg/gDWh

156. cardiolipin (1-18:0, 2-16:1, 3-18:1, 4-16:1) [mitochondrial membrane] SLIME rxn (r_4119)
   cardiolipin (1-18:0, 2-16:1, 3-18:1, 4-16:1) => 1.40393 cardiolipin backbone + 0.508826 C16:1 chain + 0.284483 C18:0 chain + 0.282467 C18:1 chain  (cytoplasm)
   Note: pseudo-reaction part of the SLIMEr formalism (PR #112); units in mg/gDWh

157. cardiolipin (1-18:0, 2-16:1, 3-16:0, 4-18:1) [mitochondrial membrane] SLIME rxn (r_4120)
   cardiolipin (1-18:0, 2-16:1, 3-16:0, 4-18:1) => 1.40796 cardiolipin backbone + 0.256429 C16:0 chain + 0.254413 C16:1 chain + 0.284483 C18:0 chain + 0.282467 C18:1 chain  (cytoplasm)
   Note: pseudo-reaction part of the SLIMEr formalism (PR #112); units in mg/gDWh

158. cardiolipin (1-18:0, 2-16:1, 3-16:1, 4-18:1) [mitochondrial membrane] SLIME rxn (r_4121)
   cardiolipin (1-18:0, 2-16:1, 3-16:1, 4-18:1) => 1.40393 cardiolipin backbone + 0.508826 C16:1 chain + 0.284483 C18:0 chain + 0.282467 C18:1 chain  (cytoplasm)
   Note: pseudo-reaction part of the SLIMEr formalism (PR #112); units in mg/gDWh

159. cardiolipin (1-18:1, 2-16:1, 3-16:0, 4-16:1) [mitochondrial membrane] SLIME rxn (r_4122)
   cardiolipin (1-18:1, 2-16:1, 3-16:0, 4-16:1) => 1.37789 cardiolipin backbone + 0.256429 C16:0 chain + 0.508826 C16:1 chain + 0.282467 C18:1 chain  (cytoplasm)
   Note: pseudo-reaction part of the SLIMEr formalism (PR #112); units in mg/gDWh

160. cardiolipin (1-18:1, 2-16:1, 3-16:1, 4-16:1) [mitochondrial membrane] SLIME rxn (r_4123)
   cardiolipin (1-18:1, 2-16:1, 3-16:1, 4-16:1) => 1.37386 cardiolipin backbone + 0.763239 C16:1 chain + 0.282467 C18:1 chain  (cytoplasm)
   Note: pseudo-reaction part of the SLIMEr formalism (PR #112); units in mg/gDWh

161. cardiolipin (1-18:1, 2-16:1, 3-18:0, 4-16:1) [mitochondrial membrane] SLIME rxn (r_4124)
   cardiolipin (1-18:1, 2-16:1, 3-18:0, 4-16:1) => 1.40594 cardiolipin backbone + 0.508826 C16:1 chain + 0.284483 C18:0 chain + 0.282467 C18:1 chain  (cytoplasm)
   Note: pseudo-reaction part of the SLIMEr formalism (PR #112); units in mg/gDWh

162. cardiolipin (1-18:1, 2-16:1, 3-18:1, 4-16:1) [mitochondrial membrane] SLIME rxn (r_4125)
   cardiolipin (1-18:1, 2-16:1, 3-18:1, 4-16:1) => 1.40191 cardiolipin backbone + 0.508826 C16:1 chain + 0.564934 C18:1 chain  (cytoplasm)
   Note: pseudo-reaction part of the SLIMEr formalism (PR #112); units in mg/gDWh

163. cardiolipin (1-18:1, 2-16:1, 3-16:0, 4-18:1) [mitochondrial membrane] SLIME rxn (r_4126)
   cardiolipin (1-18:1, 2-16:1, 3-16:0, 4-18:1) => 1.40594 cardiolipin backbone + 0.256429 C16:0 chain + 0.254413 C16:1 chain + 0.564934 C18:1 chain  (cytoplasm)
   Note: pseudo-reaction part of the SLIMEr formalism (PR #112); units in mg/gDWh

164. cardiolipin (1-18:1, 2-16:1, 3-16:1, 4-18:1) [mitochondrial membrane] SLIME rxn (r_4127)
   cardiolipin (1-18:1, 2-16:1, 3-16:1, 4-18:1) => 1.40191 cardiolipin backbone + 0.508826 C16:1 chain + 0.564934 C18:1 chain  (cytoplasm)
   Note: pseudo-reaction part of the SLIMEr formalism (PR #112); units in mg/gDWh

165. cardiolipin (1-16:0, 2-18:1, 3-16:0, 4-16:1) [mitochondrial membrane] SLIME rxn (r_4128)
   cardiolipin (1-16:0, 2-18:1, 3-16:0, 4-16:1) => 1.37991 cardiolipin backbone + 0.512858 C16:0 chain + 0.254413 C16:1 chain + 0.282467 C18:1 chain  (cytoplasm)
   Note: pseudo-reaction part of the SLIMEr formalism (PR #112); units in mg/gDWh

166. cardiolipin (1-16:0, 2-18:1, 3-16:1, 4-16:1) [mitochondrial membrane] SLIME rxn (r_4129)
   cardiolipin (1-16:0, 2-18:1, 3-16:1, 4-16:1) => 1.37587 cardiolipin backbone + 0.256429 C16:0 chain + 0.508826 C16:1 chain + 0.282467 C18:1 chain  (cytoplasm)
   Note: pseudo-reaction part of the SLIMEr formalism (PR #112); units in mg/gDWh

167. cardiolipin (1-16:0, 2-18:1, 3-18:0, 4-16:1) [mitochondrial membrane] SLIME rxn (r_4130)
   cardiolipin (1-16:0, 2-18:1, 3-18:0, 4-16:1) => 1.40796 cardiolipin backbone + 0.256429 C16:0 chain + 0.254413 C16:1 chain + 0.284483 C18:0 chain + 0.282467 C18:1 chain  (cytoplasm)
   Note: pseudo-reaction part of the SLIMEr formalism (PR #112); units in mg/gDWh

168. cardiolipin (1-16:0, 2-18:1, 3-18:1, 4-16:1) [mitochondrial membrane] SLIME rxn (r_4131)
   cardiolipin (1-16:0, 2-18:1, 3-18:1, 4-16:1) => 1.40393 cardiolipin backbone + 0.256429 C16:0 chain + 0.254413 C16:1 chain + 0.564934 C18:1 chain  (cytoplasm)
   Note: pseudo-reaction part of the SLIMEr formalism (PR #112); units in mg/gDWh

169. cardiolipin (1-16:0, 2-18:1, 3-16:0, 4-18:1) [mitochondrial membrane] SLIME rxn (r_4132)
   cardiolipin (1-16:0, 2-18:1, 3-16:0, 4-18:1) => 1.40796 cardiolipin backbone + 0.512858 C16:0 chain + 0.564934 C18:1 chain  (cytoplasm)
   Note: pseudo-reaction part of the SLIMEr formalism (PR #112); units in mg/gDWh

170. cardiolipin (1-16:0, 2-18:1, 3-16:1, 4-18:1) [mitochondrial membrane] SLIME rxn (r_4133)
   cardiolipin (1-16:0, 2-18:1, 3-16:1, 4-18:1) => 1.40393 cardiolipin backbone + 0.256429 C16:0 chain + 0.254413 C16:1 chain + 0.564934 C18:1 chain  (cytoplasm)
   Note: pseudo-reaction part of the SLIMEr formalism (PR #112); units in mg/gDWh

171. cardiolipin (1-16:1, 2-18:1, 3-16:0, 4-16:1) [mitochondrial membrane] SLIME rxn (r_4134)
   cardiolipin (1-16:1, 2-18:1, 3-16:0, 4-16:1) => 1.37789 cardiolipin backbone + 0.256429 C16:0 chain + 0.508826 C16:1 chain + 0.282467 C18:1 chain  (cytoplasm)
   Note: pseudo-reaction part of the SLIMEr formalism (PR #112); units in mg/gDWh

172. cardiolipin (1-16:1, 2-18:1, 3-16:1, 4-16:1) [mitochondrial membrane] SLIME rxn (r_4135)
   cardiolipin (1-16:1, 2-18:1, 3-16:1, 4-16:1) => 1.37386 cardiolipin backbone + 0.763239 C16:1 chain + 0.282467 C18:1 chain  (cytoplasm)
   Note: pseudo-reaction part of the SLIMEr formalism (PR #112); units in mg/gDWh

173. cardiolipin (1-16:1, 2-18:1, 3-18:0, 4-16:1) [mitochondrial membrane] SLIME rxn (r_4136)
   cardiolipin (1-16:1, 2-18:1, 3-18:0, 4-16:1) => 1.40594 cardiolipin backbone + 0.508826 C16:1 chain + 0.284483 C18:0 chain + 0.282467 C18:1 chain  (cytoplasm)
   Note: pseudo-reaction part of the SLIMEr formalism (PR #112); units in mg/gDWh

174. cardiolipin (1-16:1, 2-18:1, 3-18:1, 4-16:1) [mitochondrial membrane] SLIME rxn (r_4137)
   cardiolipin (1-16:1, 2-18:1, 3-18:1, 4-16:1) => 1.40191 cardiolipin backbone + 0.508826 C16:1 chain + 0.564934 C18:1 chain  (cytoplasm)
   Note: pseudo-reaction part of the SLIMEr formalism (PR #112); units in mg/gDWh

175. cardiolipin (1-16:1, 2-18:1, 3-16:0, 4-18:1) [mitochondrial membrane] SLIME rxn (r_4138)
   cardiolipin (1-16:1, 2-18:1, 3-16:0, 4-18:1) => 1.40594 cardiolipin backbone + 0.256429 C16:0 chain + 0.254413 C16:1 chain + 0.564934 C18:1 chain  (cytoplasm)
   Note: pseudo-reaction part of the SLIMEr formalism (PR #112); units in mg/gDWh

176. cardiolipin (1-16:1, 2-18:1, 3-16:1, 4-18:1) [mitochondrial membrane] SLIME rxn (r_4139)
   cardiolipin (1-16:1, 2-18:1, 3-16:1, 4-18:1) => 1.40191 cardiolipin backbone + 0.508826 C16:1 chain + 0.564934 C18:1 chain  (cytoplasm)
   Note: pseudo-reaction part of the SLIMEr formalism (PR #112); units in mg/gDWh

177. cardiolipin (1-18:1, 2-18:1, 3-16:0, 4-16:1) [mitochondrial membrane] SLIME rxn (r_4140)
   cardiolipin (1-18:1, 2-18:1, 3-16:0, 4-16:1) => 1.40594 cardiolipin backbone + 0.256429 C16:0 chain + 0.254413 C16:1 chain + 0.564934 C18:1 chain  (cytoplasm)
   Note: pseudo-reaction part of the SLIMEr formalism (PR #112); units in mg/gDWh

178. cardiolipin (1-18:1, 2-18:1, 3-16:1, 4-16:1) [mitochondrial membrane] SLIME rxn (r_4141)
   cardiolipin (1-18:1, 2-18:1, 3-16:1, 4-16:1) => 1.40191 cardiolipin backbone + 0.508826 C16:1 chain + 0.564934 C18:1 chain  (cytoplasm)
   Note: pseudo-reaction part of the SLIMEr formalism (PR #112); units in mg/gDWh

179. cardiolipin (1-18:1, 2-18:1, 3-18:0, 4-16:1) [mitochondrial membrane] SLIME rxn (r_4142)
   cardiolipin (1-18:1, 2-18:1, 3-18:0, 4-16:1) => 1.434 cardiolipin backbone + 0.254413 C16:1 chain + 0.284483 C18:0 chain + 0.564934 C18:1 chain  (cytoplasm)
   Note: pseudo-reaction part of the SLIMEr formalism (PR #112); units in mg/gDWh

180. cardiolipin (1-18:1, 2-18:1, 3-18:1, 4-16:1) [mitochondrial membrane] SLIME rxn (r_4143)
   cardiolipin (1-18:1, 2-18:1, 3-18:1, 4-16:1) => 1.42997 cardiolipin backbone + 0.254413 C16:1 chain + 0.8474 C18:1 chain  (cytoplasm)
   Note: pseudo-reaction part of the SLIMEr formalism (PR #112); units in mg/gDWh

181. cardiolipin (1-18:1, 2-18:1, 3-16:0, 4-18:1) [mitochondrial membrane] SLIME rxn (r_4144)
   cardiolipin (1-18:1, 2-18:1, 3-16:0, 4-18:1) => 1.434 cardiolipin backbone + 0.256429 C16:0 chain + 0.8474 C18:1 chain  (cytoplasm)
   Note: pseudo-reaction part of the SLIMEr formalism (PR #112); units in mg/gDWh

182. cardiolipin (1-18:1, 2-18:1, 3-16:1, 4-18:1) [mitochondrial membrane] SLIME rxn (r_4145)
   cardiolipin (1-18:1, 2-18:1, 3-16:1, 4-18:1) => 1.42997 cardiolipin backbone + 0.254413 C16:1 chain + 0.8474 C18:1 chain  (cytoplasm)
   Note: pseudo-reaction part of the SLIMEr formalism (PR #112); units in mg/gDWh

183. cardiolipin (1-16:0, 2-16:1, 3-18:1, 4-18:1) [mitochondrial membrane] SLIME rxn (r_4146)
   cardiolipin (1-16:0, 2-16:1, 3-18:1, 4-18:1) => 1.40393 cardiolipin backbone + 0.256429 C16:0 chain + 0.254413 C16:1 chain + 0.564934 C18:1 chain  (cytoplasm)
   Note: pseudo-reaction part of the SLIMEr formalism (PR #112); units in mg/gDWh

184. cardiolipin (1-16:1, 2-16:1, 3-18:1, 4-18:1) [mitochondrial membrane] SLIME rxn (r_4147)
   cardiolipin (1-16:1, 2-16:1, 3-18:1, 4-18:1) => 1.40191 cardiolipin backbone + 0.508826 C16:1 chain + 0.564934 C18:1 chain  (cytoplasm)
   Note: pseudo-reaction part of the SLIMEr formalism (PR #112); units in mg/gDWh

185. cardiolipin (1-18:0, 2-16:1, 3-18:1, 4-18:1) [mitochondrial membrane] SLIME rxn (r_4148)
   cardiolipin (1-18:0, 2-16:1, 3-18:1, 4-18:1) => 1.43198 cardiolipin backbone + 0.254413 C16:1 chain + 0.284483 C18:0 chain + 0.564934 C18:1 chain  (cytoplasm)
   Note: pseudo-reaction part of the SLIMEr formalism (PR #112); units in mg/gDWh

186. cardiolipin (1-18:1, 2-16:1, 3-18:1, 4-18:1) [mitochondrial membrane] SLIME rxn (r_4149)
   cardiolipin (1-18:1, 2-16:1, 3-18:1, 4-18:1) => 1.42997 cardiolipin backbone + 0.254413 C16:1 chain + 0.8474 C18:1 chain  (cytoplasm)
   Note: pseudo-reaction part of the SLIMEr formalism (PR #112); units in mg/gDWh

187. cardiolipin (1-16:0, 2-18:1, 3-18:1, 4-18:1) [mitochondrial membrane] SLIME rxn (r_4150)
   cardiolipin (1-16:0, 2-18:1, 3-18:1, 4-18:1) => 1.43198 cardiolipin backbone + 0.256429 C16:0 chain + 0.8474 C18:1 chain  (cytoplasm)
   Note: pseudo-reaction part of the SLIMEr formalism (PR #112); units in mg/gDWh

188. cardiolipin (1-16:1, 2-18:1, 3-18:1, 4-18:1) [mitochondrial membrane] SLIME rxn (r_4151)
   cardiolipin (1-16:1, 2-18:1, 3-18:1, 4-18:1) => 1.42997 cardiolipin backbone + 0.254413 C16:1 chain + 0.8474 C18:1 chain  (cytoplasm)
   Note: pseudo-reaction part of the SLIMEr formalism (PR #112); units in mg/gDWh